One subsystem of AGORA2 Staphylococcus epidermidis NIHLM003, a genome-scale metabolic model of Staphylococcus epidermidis NIHLM003, version 2.01: 120 reactions and 13 genes.

reaction | equation | compartment | EC | gene rule | PMID
2-methylpropionyl-ACPmalonyl-[acyl-carrier-protein] C-acyltransferase (decarboxylating) | 2-methylpropionyl-ACP,isobutyryl-ACP + H+ + Malonyl-[acyl-carrier protein] -> 4-methyl-3-oxo-pentanoyl-ACP + acyl carrier protein + CO2 | cytosol | 2.3.1.41 | HMPREF9976_RS00725 and HMPREF9976_RS00730 | -
4-methyl-3-oxo-pentanoyl-ACPNADP+ oxidoreductase | 4-methyl-3-oxo-pentanoyl-ACP + H+ + NADPH <-> 4-methyl-3-hydroxy-pentanoyl-ACP + NADP+ | cytosol | 1.1.1.100 | HMPREF9976_RS10265 or HMPREF9976_RS06290 | -
3-methylbutanoyl-ACPmalonyl-[acyl-carrier-protein] C-acyltransferase (decarboxylating) | 3-methylbutanoyl-ACP,isovaleryl-ACP + H+ + Malonyl-[acyl-carrier protein] -> 5-methyl-3-oxo-hexanoyl-ACP + acyl carrier protein + CO2 | cytosol | 2.3.1.41 | HMPREF9976_RS00730 and HMPREF9976_RS00725 | -
5-methyl-3-oxo-hexanoyl-ACPNADP+ oxidoreductase | 5-methyl-3-oxo-hexanoyl-ACP + H+ + NADPH <-> 5-methyl-3-hydroxy-hexanoyl-ACP + NADP+ | cytosol | 1.1.1.100 | HMPREF9976_RS06290 or HMPREF9976_RS10265 | -
5-methyl-3-hydroxy-hexanoyl-ACP hydro-lyase | 5-methyl-3-hydroxy-hexanoyl-ACP -> 5-methyl-trans-hex-2-enoyl-ACP + H2O | cytosol | 4.2.1.59 | - | -
5-methyl-trans-hex-2-enoyl-ACPNAD+ oxidoreductase (A-specific) | 5-methyl-trans-hex-2-enoyl-ACP + H+ + NADH -> 5-methyl-hexanoyl-ACP + NAD+ | cytosol | 1.3.1.9 | HMPREF9976_RS11560 | -
5-methyl-hexanoyl-ACPmalonyl-[acyl-carrier-protein] C-acyltransferase (decarboxylating) | 5-methyl-hexanoyl-ACP + H+ + Malonyl-[acyl-carrier protein] -> 7-methyl-3-oxo-octanoyl-ACP + acyl carrier protein + CO2 | cytosol | 2.3.1.41 | HMPREF9976_RS00730 and HMPREF9976_RS00725 | -
7-methyl-3-oxo-octanoyl-ACPNADP+ oxidoreductase | 7-methyl-3-oxo-octanoyl-ACP + H+ + NADPH <-> 7-methyl-3-hydroxy-octanoyl-ACP + NADP+ | cytosol | 1.1.1.100 | HMPREF9976_RS06290 or HMPREF9976_RS10265 | -
7-methyl-3-hydroxy-octanoyl-ACP hydro-lyase | 7-methyl-3-hydroxy-octanoyl-ACP -> 7-methyl-trans-oct-2-enoyl-ACP + H2O | cytosol | 4.2.1.59 | - | -
7-methyl-trans-oct-2-enoyl-ACPNAD+ oxidoreductase (A-specific) | 7-methyl-trans-oct-2-enoyl-ACP + H+ + NADH -> 7-methyl-octanoyl-ACP + NAD+ | cytosol | 1.3.1.9 | HMPREF9976_RS11560 | -
7-methyl-octanoyl-ACPmalonyl-[acyl-carrier-protein] C-acyltransferase (decarboxylating) | 7-methyl-octanoyl-ACP + H+ + Malonyl-[acyl-carrier protein] -> 9-methyl-3-oxo-decanoyl-ACP + acyl carrier protein + CO2 | cytosol | 2.3.1.41 | HMPREF9976_RS00725 and HMPREF9976_RS00730 | -
9-methyl-3-oxo-decanoyl-ACPNADP+ oxidoreductase | 9-methyl-3-oxo-decanoyl-ACP + H+ + NADPH <-> 9-methyl-3-hydroxy-decanoyl-ACP + NADP+ | cytosol | 1.1.1.100 | HMPREF9976_RS06290 or HMPREF9976_RS10265 | -
9-methyl-3-hydroxy-decanoyl-ACP hydro-lyase | 9-methyl-3-hydroxy-decanoyl-ACP -> 9-methyl-trans-dec-2-enoyl-ACP + H2O | cytosol | 4.2.1.59 | - | -
9-methyl-trans-dec-2-enoyl-ACPNAD+ oxidoreductase (A-specific) | 9-methyl-trans-dec-2-enoyl-ACP + H+ + NADH -> 9-methyl-decanoyl-ACP + NAD+ | cytosol | 1.3.1.9 | HMPREF9976_RS11560 | -
9-methyl-decanoyl-ACPmalonyl-[acyl-carrier-protein] C-acyltransferase (decarboxylating) | 9-methyl-decanoyl-ACP + H+ + Malonyl-[acyl-carrier protein] -> 11-methyl-3-oxo-dodecanoyl-ACP + acyl carrier protein + CO2 | cytosol | 2.3.1.41 | HMPREF9976_RS00730 and HMPREF9976_RS00725 | -
11-methyl-3-oxo-dodecanoyl-ACPNADP+ oxidoreductase | 11-methyl-3-oxo-dodecanoyl-ACP + H+ + NADPH <-> 11-methyl-3-hydroxy-dodecanoyl-ACP + NADP+ | cytosol | 1.1.1.100 | HMPREF9976_RS10265 or HMPREF9976_RS06290 | -
11-methyl-3-hydroxy-dodecanoyl-ACP hydro-lyase | 11-methyl-3-hydroxy-dodecanoyl-ACP -> 11-methyl-trans-dodec-2-enoyl-ACP + H2O | cytosol | 4.2.1.59 | - | -
11-methyl-trans-dodec-2-enoyl-ACPNAD+ oxidoreductase (A-specific) | 11-methyl-trans-dodec-2-enoyl-ACP + H+ + NADH -> 11-methyl-dodecanoyl-ACP + NAD+ | cytosol | 1.3.1.9 | HMPREF9976_RS11560 | -
11-methyl-dodecanoyl-ACPmalonyl-[acyl-carrier-protein] C-acyltransferase (decarboxylating) | 11-methyl-dodecanoyl-ACP + H+ + Malonyl-[acyl-carrier protein] -> 13-methyl-3-oxo-tetra-decanoyl-ACP + acyl carrier protein + CO2 | cytosol | 2.3.1.41 | HMPREF9976_RS00730 and HMPREF9976_RS00725 | -
13-methyl-3-oxo-tetra-decanoyl-ACPNADP+ oxidoreductase | 13-methyl-3-oxo-tetra-decanoyl-ACP + H+ + NADPH <-> 13-methyl-3-hydroxy-tetra-decanoyl-ACP + NADP+ | cytosol | 1.1.1.100 | HMPREF9976_RS06290 or HMPREF9976_RS10265 | -
13-methyl-3-hydroxy-tetra-decanoyl-ACP hydro-lyase | 13-methyl-3-hydroxy-tetra-decanoyl-ACP -> 13-methyl-trans-tetra-dec-2-enoyl-ACP + H2O | cytosol | 4.2.1.59 | - | -
13-methyl-trans-tetra-dec-2-enoyl-ACPNAD+ oxidoreductase (A-specific) | 13-methyl-trans-tetra-dec-2-enoyl-ACP + H+ + NADH -> 13-methyl-tetra-decanoyl-ACP + NAD+ | cytosol | 1.3.1.9 | HMPREF9976_RS11560 | -
13-methyl-tetra-decanoyl-ACPmalonyl-[acyl-carrier-protein] C-acyltransferase (decarboxylating) | 13-methyl-tetra-decanoyl-ACP + H+ + Malonyl-[acyl-carrier protein] -> 15-methyl-3-oxo-hexa-decanoyl-ACP + acyl carrier protein + CO2 | cytosol | 2.3.1.41 | HMPREF9976_RS00725 and HMPREF9976_RS00730 | -
15-methyl-3-oxo-hexa-decanoyl-ACPNADP+ oxidoreductase | 15-methyl-3-oxo-hexa-decanoyl-ACP + H+ + NADPH <-> 15-methyl-3-hydroxy-hexa-decanoyl-ACP + NADP+ | cytosol | 1.1.1.100 | HMPREF9976_RS06290 or HMPREF9976_RS10265 | -
15-methyl-3-hydroxy-hexa-decanoyl-ACP hydro-lyase | 15-methyl-3-hydroxy-hexa-decanoyl-ACP -> 15-methyl-trans-hexa-dec-2-enoyl-ACP + H2O | cytosol | 4.2.1.59 | - | -
15-methyl-trans-hexa-dec-2-enoyl-ACPNAD+ oxidoreductase (A-specific) | 15-methyl-trans-hexa-dec-2-enoyl-ACP + H+ + NADH -> 15-methyl-hexa-decanoyl-ACP + NAD+ | cytosol | 1.3.1.9 | HMPREF9976_RS11560 | -
4-methyl-3-oxo-hexanoyl-ACPmalonyl-[acyl-carrier-protein] C-acyltransferase (decarboxylating) | 2-methylbutanoyl-ACP,2-methylbutyryl-ACP + H+ + Malonyl-[acyl-carrier protein] -> 4-methyl-3-oxo-hexanoyl-ACP + acyl carrier protein + CO2 | cytosol | 2.3.1.41 | HMPREF9976_RS00730 and HMPREF9976_RS00725 | -
4-methyl-3-oxo-hexanoyl-ACPNADP+ oxidoreductase | 4-methyl-3-oxo-hexanoyl-ACP + H+ + NADPH <-> 4-methyl-3-hydroxy-hexanoyl-ACP + NADP+ | cytosol | 1.1.1.100 | HMPREF9976_RS10265 or HMPREF9976_RS06290 | -
4-methyl-3-hydroxy-hexanoyl-ACP hydro-lyase | 4-methyl-3-hydroxy-hexanoyl-ACP -> 4-methyl-trans-hex-2-enoyl-ACP + H2O | cytosol | 4.2.1.59 | - | -
4-methyl-trans-hex-2-enoyl-ACPNAD+ oxidoreductase (A-specific) | 4-methyl-trans-hex-2-enoyl-ACP + H+ + NADH -> 4-methyl-hexanoyl-ACP + NAD+ | cytosol | 1.3.1.9 | HMPREF9976_RS11560 | -
4-methyl-hexanoyl-ACPmalonyl-[acyl-carrier-protein] C-acyltransferase (decarboxylating) | 4-methyl-hexanoyl-ACP + H+ + Malonyl-[acyl-carrier protein] -> 6-methyl-3-oxo-octanoyl-ACP + acyl carrier protein + CO2 | cytosol | 2.3.1.41 | HMPREF9976_RS00725 and HMPREF9976_RS00730 | -
6-methyl-3-oxo-octanoyl-ACPNADP+ oxidoreductase | 6-methyl-3-oxo-octanoyl-ACP + H+ + NADPH <-> 6-methyl-3-hydroxy-octanoyl-ACP + NADP+ | cytosol | 1.1.1.100 | HMPREF9976_RS06290 or HMPREF9976_RS10265 | -
6-methyl-3-hydroxy-octanoyl-ACP hydro-lyase | 6-methyl-3-hydroxy-octanoyl-ACP -> 6-methyl-trans-oct-2-enoyl-ACP + H2O | cytosol | 4.2.1.59 | - | -
6-methyl-trans-oct-2-enoyl-ACPNAD+ oxidoreductase (A-specific) | 6-methyl-trans-oct-2-enoyl-ACP + H+ + NADH -> 6-methyl-octanoyl-ACP + NAD+ | cytosol | 1.3.1.9 | HMPREF9976_RS11560 | -
6-methyl-octanoyl-ACPmalonyl-[acyl-carrier-protein] C-acyltransferase (decarboxylating) | 6-methyl-octanoyl-ACP + H+ + Malonyl-[acyl-carrier protein] -> 8-methyl-3-oxo-decanoyl-ACP + acyl carrier protein + CO2 | cytosol | 2.3.1.41 | HMPREF9976_RS00725 and HMPREF9976_RS00730 | -
8-methyl-3-oxo-decanoyl-ACPNADP+ oxidoreductase | 8-methyl-3-oxo-decanoyl-ACP + H+ + NADPH <-> 8-methyl-3-hydroxy-decanoyl-ACP + NADP+ | cytosol | 1.1.1.100 | HMPREF9976_RS10265 or HMPREF9976_RS06290 | -
8-methyl-3-hydroxy-decanoyl-ACP hydro-lyase | 8-methyl-3-hydroxy-decanoyl-ACP -> 8-methyl-trans-dec-2-enoyl-ACP + H2O | cytosol | 4.2.1.59 | - | -
8-methyl-trans-dec-2-enoyl-ACPNAD+ oxidoreductase (A-specific) | 8-methyl-trans-dec-2-enoyl-ACP + H+ + NADH -> 8-methyl-decanoyl-ACP + NAD+ | cytosol | 1.3.1.9 | HMPREF9976_RS11560 | -
8-methyl-decanoyl-ACPmalonyl-[acyl-carrier-protein] C-acyltransferase (decarboxylating) | 8-methyl-decanoyl-ACP + H+ + Malonyl-[acyl-carrier protein] -> 10-methyl-3-oxo-dodecanoyl-ACP + acyl carrier protein + CO2 | cytosol | 2.3.1.41 | HMPREF9976_RS00730 and HMPREF9976_RS00725 | -
10-methyl-3-oxo-dodecanoyl-ACPNADP+ oxidoreductase | 10-methyl-3-oxo-dodecanoyl-ACP + H+ + NADPH <-> 10-methyl-3-hydroxy-dodecanoyl-ACP + NADP+ | cytosol | 1.1.1.100 | HMPREF9976_RS10265 or HMPREF9976_RS06290 | -
10-methyl-3-hydroxy-dodecanoyl-ACP hydro-lyase | 10-methyl-3-hydroxy-dodecanoyl-ACP -> 10-methyl-trans-dodec-2-enoyl-ACP + H2O | cytosol | 4.2.1.59 | - | -
10-methyl-trans-dodec-2-enoyl-ACPNAD+ oxidoreductase (A-specific) | 10-methyl-trans-dodec-2-enoyl-ACP + H+ + NADH -> 10-methyl-dodecanoyl-ACP + NAD+ | cytosol | 1.3.1.9 | HMPREF9976_RS11560 | -
10-methyl-dodecanoyl-ACPmalonyl-[acyl-carrier-protein] C-acyltransferase (decarboxylating) | 10-methyl-dodecanoyl-ACP + H+ + Malonyl-[acyl-carrier protein] -> 12-methyl-3-oxo-tetra-decanoyl-ACP + acyl carrier protein + CO2 | cytosol | 2.3.1.41 | HMPREF9976_RS00725 and HMPREF9976_RS00730 | -
12-methyl-3-oxo-tetra-decanoyl-ACPNADP+ oxidoreductase | 12-methyl-3-oxo-tetra-decanoyl-ACP + H+ + NADPH <-> 12-methyl-3-hydroxy-tetra-decanoyl-ACP + NADP+ | cytosol | 1.1.1.100 | HMPREF9976_RS10265 or HMPREF9976_RS06290 | -
12-methyl-3-hydroxy-tetra-decanoyl-ACP hydro-lyase | 12-methyl-3-hydroxy-tetra-decanoyl-ACP -> 12-methyl-trans-tetra-dec-2-enoyl-ACP + H2O | cytosol | 4.2.1.59 | - | -
12-methyl-trans-tetra-dec-2-enoyl-ACPNAD+ oxidoreductase (A-specific) | 12-methyl-trans-tetra-dec-2-enoyl-ACP + H+ + NADH -> 12-methyl-tetra-decanoyl-ACP + NAD+ | cytosol | 1.3.1.9 | HMPREF9976_RS11560 | -
12-methyl-tetra-decanoyl-ACPmalonyl-[acyl-carrier-protein] C-acyltransferase (decarboxylating) | 12-methyl-tetra-decanoyl-ACP + H+ + Malonyl-[acyl-carrier protein] -> 14-methyl-3-oxo-hexa-decanoyl-ACP + acyl carrier protein + CO2 | cytosol | 2.3.1.41 | HMPREF9976_RS00730 and HMPREF9976_RS00725 | -
14-methyl-3-oxo-hexa-decanoyl-ACPNADP+ oxidoreductase | 14-methyl-3-oxo-hexa-decanoyl-ACP + H+ + NADPH <-> 14-methyl-3-hydroxy-hexa-decanoyl-ACP + NADP+ | cytosol | 1.1.1.100 | HMPREF9976_RS06290 or HMPREF9976_RS10265 | -
14-methyl-3-hydroxy-hexa-decanoyl-ACP hydro-lyase | 14-methyl-3-hydroxy-hexa-decanoyl-ACP -> 14-methyl-trans-hexa-dec-2-enoyl-ACP + H2O | cytosol | 4.2.1.59 | - | -
14-methyl-trans-hexa-dec-2-enoyl-ACPNAD+ oxidoreductase (A-specific) | 14-methyl-trans-hexa-dec-2-enoyl-ACP + H+ + NADH -> 14-methyl-hexa-decanoyl-ACP + NAD+ | cytosol | 1.3.1.9 | HMPREF9976_RS11560 | -
10-methyl-trans-undec-2-enoyl-ACPNAD+ oxidoreductase (A-specific) | 10-methyl-trans-undec-2-enoyl-ACP + H+ + NADH -> 10-methyl-undecanoyl-ACP + NAD+ | cytosol | 1.3.1.9 | HMPREF9976_RS11560 | -
10-methyl-undecanoyl-ACPmalonyl-[acyl-carrier-protein] C-acyltransferase (decarboxylating) | 10-methyl-undecanoyl-ACP + H+ + Malonyl-[acyl-carrier protein] -> 12-methyl-3-oxo-tridecanoyl-ACP + acyl carrier protein + CO2 | cytosol | 2.3.1.41 | HMPREF9976_RS00725 and HMPREF9976_RS00730 | -
12-methyl-3-oxo-tridecanoyl-ACPNADP+ oxidoreductase | 12-methyl-3-oxo-tridecanoyl-ACP + H+ + NADPH <-> 12-methyl-3-hydroxy-tridecanoyl-ACP + NADP+ | cytosol | 1.1.1.100 | HMPREF9976_RS10265 or HMPREF9976_RS06290 | -
12-methyl-trans-tridec-2-enoyl-ACPNAD+ oxidoreductase (A-specific) | 12-methyl-trans-tridec-2-enoyl-ACP + H+ + NADH -> 12-methyl-tridecanoyl-ACP + NAD+ | cytosol | 1.3.1.9 | HMPREF9976_RS11560 | -
12-methyl-tridecanoyl-ACPmalonyl-[acyl-carrier-protein] C-acyltransferase (decarboxylating) | 12-methyl-tridecanoyl-ACP + H+ + Malonyl-[acyl-carrier protein] -> 14-methyl-3-oxo-pentadecanoyl-ACP + acyl carrier protein + CO2 | cytosol | 2.3.1.41 | HMPREF9976_RS00730 and HMPREF9976_RS00725 | -
14-methyl-3-oxo-pentadecanoyl-ACPNADP+ oxidoreductase | 14-methyl-3-oxo-pentadecanoyl-ACP + H+ + NADPH <-> 14-methyl-3-hydroxy-pentadecanoyl-ACP + NADP+ | cytosol | 1.1.1.100 | HMPREF9976_RS10265 or HMPREF9976_RS06290 | -
14-methyl-trans-pentadec-2-enoyl-ACPNAD+ oxidoreductase (A-specific) | 14-methyl-trans-pentadec-2-enoyl-ACP + H+ + NADH -> 14-methyl-pentadecanoyl-ACP + NAD+ | cytosol | 1.3.1.9 | HMPREF9976_RS11560 | -
4-methyl-trans-pent-2-enoyl-ACPNAD+ oxidoreductase (A-specific) | 4-methyl-trans-pent-2-enoyl-ACP + H+ + NADH -> 4-methyl-pentanoyl-ACP + NAD+ | cytosol | 1.3.1.9 | HMPREF9976_RS11560 | -
4-methyl-pentanoyl-ACPmalonyl-[acyl-carrier-protein] C-acyltransferase (decarboxylating) | 4-methyl-pentanoyl-ACP + H+ + Malonyl-[acyl-carrier protein] -> 6-methyl-3-oxo-heptanoyl-ACP + acyl carrier protein + CO2 | cytosol | 2.3.1.41 | HMPREF9976_RS00730 and HMPREF9976_RS00725 | -
6-methyl-3-oxo-heptanoyl-ACPNADP+ oxidoreductase | 6-methyl-3-oxo-heptanoyl-ACP + H+ + NADPH <-> 6-methyl-3-hydroxy-heptanoyl-ACP + NADP+ | cytosol | 1.1.1.100 | HMPREF9976_RS06290 or HMPREF9976_RS10265 | -
6-methyl-trans-hept-2-enoyl-ACPNAD+ oxidoreductase (A-specific) | 6-methyl-trans-hept-2-enoyl-ACP + H+ + NADH -> 6-methyl-heptanoyl-ACP + NAD+ | cytosol | 1.3.1.9 | HMPREF9976_RS11560 | -
6-methyl-heptanoyl-ACPmalonyl-[acyl-carrier-protein] C-acyltransferase (decarboxylating) | 6-methyl-heptanoyl-ACP + H+ + Malonyl-[acyl-carrier protein] -> 8-methyl-3-oxo-nonanoyl-ACP + acyl carrier protein + CO2 | cytosol | 2.3.1.41 | HMPREF9976_RS00725 and HMPREF9976_RS00730 | -
8-methyl-3-oxo-nonanoyl-ACPNADP+ oxidoreductase | 8-methyl-3-oxo-nonanoyl-ACP + H+ + NADPH <-> 8-methyl-3-hydroxy-nonanoyl-ACP + NADP+ | cytosol | 1.1.1.100 | HMPREF9976_RS10265 or HMPREF9976_RS06290 | -
8-methyl-trans-non-2-enoyl-ACPNAD+ oxidoreductase (A-specific) | 8-methyl-trans-non-2-enoyl-ACP + H+ + NADH -> 8-methyl-nonanoyl-ACP + NAD+ | cytosol | 1.3.1.9 | HMPREF9976_RS11560 | -
8-methyl-nonanoyl-ACPmalonyl-[acyl-carrier-protein] C-acyltransferase (decarboxylating) | 8-methyl-nonanoyl-ACP + H+ + Malonyl-[acyl-carrier protein] -> 10-methyl-3-oxo-undecanoyl-ACP + acyl carrier protein + CO2 | cytosol | 2.3.1.41 | HMPREF9976_RS00725 and HMPREF9976_RS00730 | -
10-methyl-3-oxo-undecanoyl-ACPNADP+ oxidoreductase | 10-methyl-3-oxo-undecanoyl-ACP + H+ + NADPH <-> 10-methyl-3-hydroxy-undecanoyl-ACP + NADP+ | cytosol | 1.1.1.100 | HMPREF9976_RS06290 or HMPREF9976_RS10265 | -
3-hydroxyacyl-CoA ((R)-3-hydroxybutanoyl-CoA) | (R)-3-hydroxybutanoyl-CoA(4-) <-> crotonoyl-CoA(4-) + H2O | cytosol | 4.2.1.55 | HMPREF9976_RS04490 | -
Fatty-Acid- Coenzyme A Ligase (Tetradecanoate) | ATP + CoA + tetradecanoate (n-C14:0) -> AMP + Diphosphate + Tetradecanoyl-CoA (n-C14:0CoA) | cytosol | 6.2.1.3 | HMPREF9976_RS04595 or HMPREF9976_RS10350 or WP_032604799.1 | -
C160 Fatty Acid Activation | ATP + CoA + Hexadecanoate (n-C16:0) -> AMP + Palmitoyl-CoA (n-C16:0CoA) + Diphosphate | cytosol | 6.2.1.3 | HMPREF9976_RS10350 or WP_032604799.1 or HMPREF9976_RS04595 | -
Fatty-Acid- Coenzyme A Ligase (Hexadecenoate) | ATP + CoA + Hexadecenoate (n-C16:1) <-> AMP + Hexadecenoyl-CoA (n-C16:1CoA) + Diphosphate | cytosol | - | HMPREF9976_RS04595 or HMPREF9976_RS10350 or WP_032604799.1 | -
C180 Fatty Acid Activation | ATP + CoA + octadecanoate (n-C18:0) -> AMP + Diphosphate + Stearoyl-CoA (n-C18:0CoA) | cytosol | 6.2.1.3 | WP_032604799.1 or HMPREF9976_RS10350 or HMPREF9976_RS04595 | -
C181 Fatty Acid Activation | ATP + CoA + octadecenoate (n-C18:1) -> AMP + Octadecenoyl-CoA (n-C18:1CoA) + Diphosphate | cytosol | 6.2.1.3 | HMPREF9976_RS04595 or HMPREF9976_RS10350 or WP_032604799.1 | -
fatty-acid--CoA ligase (ANTEISO15) | ATP + CoA + Fatty acid (Anteiso-C15:0) <-> fa4coa,Anteiso-C15:0 CoA Anteisopentadecanoyl-CoA + AMP + Diphosphate | cytosol | 6.2.1.3 | HMPREF9976_RS10350 or WP_032604799.1 or HMPREF9976_RS04595 | -
fatty-acid--CoA ligase (ANTEISO17) | ATP + CoA + Fatty acid (Anteiso-C17:0) <-> fa12coa,Anteiso-C17:0 CoA Anteisoheptadecanoyl-CoA + AMP + Diphosphate | cytosol | 6.2.1.3 | WP_032604799.1 or HMPREF9976_RS10350 or HMPREF9976_RS04595 | -
fatty-acid--CoA ligase (ISO14) | ATP + CoA + Fatty acid (Iso-C14:0) <-> AMP + fa1coa,Iso-C14:0 CoA Isotetradecanoyl-CoA + Diphosphate | cytosol | 6.2.1.3 | HMPREF9976_RS10350 or WP_032604799.1 or HMPREF9976_RS04595 | -
fatty-acid--CoA ligase (ISO15) | ATP + CoA + Fatty acid (Iso-C15:0) <-> AMP + fa3coa,Iso-C15:0 CoA Isopentadecanoyl-CoA + Diphosphate | cytosol | 6.2.1.3 | HMPREF9976_RS04595 or HMPREF9976_RS10350 or WP_032604799.1 | -
fatty-acid--CoA ligase (ISO16) | ATP + CoA + Fatty acid (iso-C16:0) <-> AMP + fa6coa,Iso-C16:0 CoA Isohexadecanoyl-CoA + Diphosphate | cytosol | 6.2.1.3 | HMPREF9976_RS04595 or HMPREF9976_RS10350 or WP_032604799.1 | -
fatty-acid--CoA ligase (ISO17) | ATP + CoA + Fatty acid (Iso-C17:0) <-> AMP + fa11coa, Iso-C17:0 CoA Isoheptadecanoyl-CoA + Diphosphate | cytosol | 6.2.1.3 | HMPREF9976_RS04595 or HMPREF9976_RS10350 or WP_032604799.1 | -
3-hydroxyacyl-CoA dehydrogenase (acetoacetyl-CoA) | Acetoacetyl-CoA + H+ + NADH <-> (S)-3-hydroxybutanoyl-CoA(4-) + NAD+ | cytosol | 1.1.1.35 | ((EQW00_RS03020 [WP_002438397.1] or HMPREF9976_RS03240 or HMPREF9976_RS04485) and unknown gene) or (HMPREF9976_RS03240 or EQW00_RS03020 [WP_002438397.1] or HMPREF9976_RS04485) | -
3-hydroxyacyl-CoA dehydrogenase (3-oxohexanoyl-CoA) | 3-Oxohexanoyl-CoA + H+ + NADH <-> (S)-3-Hydroxyhexanoyl-CoA + NAD+ | cytosol | 1.1.1.35 | (unknown gene and (HMPREF9976_RS03240 or EQW00_RS03020 [WP_002438397.1] or HMPREF9976_RS04485)) or (HMPREF9976_RS04485 or EQW00_RS03020 [WP_002438397.1] or HMPREF9976_RS03240) | -
3-hydroxyacyl-CoA dehydrogenase (3-oxooctanoyl-CoA) | 3-Oxooctanoyl-CoA + H+ + NADH <-> (S)-3-Hydroxyoctanoyl-CoA + NAD+ | cytosol | 1.1.1.35 | (unknown gene and (HMPREF9976_RS04485 or HMPREF9976_RS03240 or EQW00_RS03020 [WP_002438397.1])) or (HMPREF9976_RS03240 or EQW00_RS03020 [WP_002438397.1] or HMPREF9976_RS04485) | -
3-hydroxyacyl-CoA dehydrogenase (3-oxodecanoyl-CoA) | 3-Oxodecanoyl-CoA + H+ + NADH <-> (S)-3-Hydroxydecanoyl-CoA + NAD+ | cytosol | 1.1.1.35 | ((HMPREF9976_RS03240 or EQW00_RS03020 [WP_002438397.1] or HMPREF9976_RS04485) and unknown gene) or (HMPREF9976_RS04485 or EQW00_RS03020 [WP_002438397.1] or HMPREF9976_RS03240) | -
3-hydroxyacyl-CoA dehydrogenase (3-oxododecanoyl-CoA) | 3-Oxododecanoyl-CoA + H+ + NADH <-> (S)-3-Hydroxydodecanoyl-CoA + NAD+ | cytosol | 1.1.1.35 | ((EQW00_RS03020 [WP_002438397.1] or HMPREF9976_RS03240 or HMPREF9976_RS04485) and unknown gene) or (HMPREF9976_RS03240 or EQW00_RS03020 [WP_002438397.1] or HMPREF9976_RS04485) | -
3-hydroxyacyl-CoA dehydrogenase (3-oxotetradecanoyl-CoA) | 3-Oxotetradecanoyl-CoA + H+ + NADH <-> (S)-3-Hydroxytetradecanoyl-CoA + NAD+ | cytosol | 1.1.1.35 | ((HMPREF9976_RS04485 or EQW00_RS03020 [WP_002438397.1] or HMPREF9976_RS03240) and unknown gene) or (HMPREF9976_RS04485 or HMPREF9976_RS03240 or EQW00_RS03020 [WP_002438397.1]) | -
3-hydroxyacyl-CoA dehydrogenase (3-oxohexadecanoyl-CoA) | 3-oxopalmitoyl-CoA(4-) + H+ + NADH <-> (S)-3-Hydroxyhexadecanoyl-CoA + NAD+ | cytosol | 1.1.1.35 | ((HMPREF9976_RS04485 or EQW00_RS03020 [WP_002438397.1] or HMPREF9976_RS03240) and unknown gene) or (EQW00_RS03020 [WP_002438397.1] or HMPREF9976_RS03240 or HMPREF9976_RS04485) | -
3-hydroxyacyl-CoA dehydrogenase (2-Methylacetoacetyl-CoA) | (2S,3S)-3-hydroxy-2-methylbutanoyl-CoA(4-) + NAD+ <-> 2-methylacetoacetyl-CoA(4-) + H+ + NADH | cytosol | 1.1.1.35 | (unknown gene and (EQW00_RS03020 [WP_002438397.1] or HMPREF9976_RS03240 or HMPREF9976_RS04485)) or (HMPREF9976_RS04485 or EQW00_RS03020 [WP_002438397.1] or HMPREF9976_RS03240) | -
3-hydroxyadipyl-CoA dehydrogenase (NADH) | (3S)-3-Hydroxyadipyl-CoA + NAD+ -> H+ + NADH + 3-Oxoadipyl-CoA | cytosol | 1.1.1.35 | ((EQW00_RS03020 [WP_002438397.1] or HMPREF9976_RS03240 or HMPREF9976_RS04485) and unknown gene) or (HMPREF9976_RS03240 or EQW00_RS03020 [WP_002438397.1] or HMPREF9976_RS04485) | -
beta-ketoacyl-ACP synthase | Acetyl-ACP + H+ + Malonyl-[acyl-carrier protein] -> acyl carrier protein + Acetoacetyl-ACP + CO2 | cytosol | 2.3.1.41 | HMPREF9976_RS00730 and HMPREF9976_RS00725 | -
3-oxoacyl-[acyl-carrier-protein] reductase (n-C4:0) | Acetoacetyl-ACP + H+ + NADPH <-> (3R)-3-Hydroxyacyl-[acyl-carrier protein] + NADP+ | cytosol | 1.1.1.100 | HMPREF9976_RS06290 or HMPREF9976_RS10265 | -
3-hydroxyacyl-[acyl-carrier-protein] dehydratase (n-C4:0) | (3R)-3-Hydroxyacyl-[acyl-carrier protein] -> But-2-enoyl-[acyl-carrier protein] + H2O | cytosol | 4.2.1.59 | - | -
enoyl-[acyl-carrier-protein] reductase (NADH) (n-C4:0) | But-2-enoyl-[acyl-carrier protein] + H+ + NADH -> Butyryl-ACP (n-C4:0ACP) + NAD+ | cytosol | 1.3.1.9 | HMPREF9976_RS11560 | -
3-oxoacyl-[acyl-carrier-protein] synthase (n-C6:0) | Butyryl-ACP (n-C4:0ACP) + H+ + Malonyl-[acyl-carrier protein] -> 3-Oxohexanoyl-[acyl-carrier protein] + acyl carrier protein + CO2 | cytosol | 2.3.1.41 | HMPREF9976_RS00730 and HMPREF9976_RS00725 | -
3-oxoacyl-[acyl-carrier-protein] reductase (n-C6:0) | 3-Oxohexanoyl-[acyl-carrier protein] + H+ + NADPH <-> (R)-3-Hydroxyhexanoyl-[acyl-carrier protein] + NADP+ | cytosol | 1.1.1.100 | HMPREF9976_RS10265 or HMPREF9976_RS06290 | -
3-hydroxyacyl-[acyl-carrier-protein] dehydratase (n-C6:0) | (R)-3-Hydroxyhexanoyl-[acyl-carrier protein] -> H2O + trans-Hex-2-enoyl-[acyl-carrier protein] | cytosol | 4.2.1.59 | - | -
enoyl-[acyl-carrier-protein] reductase (NADH) (n-C6:0) | H+ + NADH + trans-Hex-2-enoyl-[acyl-carrier protein] -> Hexanoyl-ACP (n-C6:0ACP) + NAD+ | cytosol | 1.3.1.9 | HMPREF9976_RS11560 | -
3-oxoacyl-[acyl-carrier-protein] synthase (n-C8:0) | H+ + Hexanoyl-ACP (n-C6:0ACP) + Malonyl-[acyl-carrier protein] -> 3-Oxooctanoyl-[acyl-carrier protein] + acyl carrier protein + CO2 | cytosol | 2.3.1.41 | HMPREF9976_RS00725 and HMPREF9976_RS00730 | -
3-oxoacyl-[acyl-carrier-protein] reductase (n-C8:0) | 3-Oxooctanoyl-[acyl-carrier protein] + H+ + NADPH <-> (R)-3-Hydroxyoctanoyl-[acyl-carrier protein] + NADP+ | cytosol | 1.1.1.100 | HMPREF9976_RS06290 or HMPREF9976_RS10265 | -
3-hydroxyacyl-[acyl-carrier-protein] dehydratase (n-C8:0) | (R)-3-Hydroxyoctanoyl-[acyl-carrier protein] -> H2O + trans-Oct-2-enoyl-[acyl-carrier protein] | cytosol | 4.2.1.59 | - | -
enoyl-[acyl-carrier-protein] reductase (NADH) (n-C8:0) | H+ + NADH + trans-Oct-2-enoyl-[acyl-carrier protein] -> NAD+ + Octanoyl-ACP (n-C8:0ACP) | cytosol | 1.3.1.9 | HMPREF9976_RS11560 | -
3-oxoacyl-[acyl-carrier-protein] synthase (n-C10:0) | H+ + Malonyl-[acyl-carrier protein] + Octanoyl-ACP (n-C8:0ACP) -> 3-Oxodecanoyl-[acyl-carrier protein] + acyl carrier protein + CO2 | cytosol | 2.3.1.41 | HMPREF9976_RS00725 and HMPREF9976_RS00730 | -
3-oxoacyl-[acyl-carrier-protein] reductase (n-C10:0) | 3-Oxodecanoyl-[acyl-carrier protein] + H+ + NADPH <-> (R)-3-Hydroxydecanoyl-[acyl-carrier protein] + NADP+ | cytosol | 1.1.1.100 | HMPREF9976_RS06290 or HMPREF9976_RS10265 | -
3-hydroxyacyl-[acyl-carrier-protein] dehydratase (n-C10:0) | (R)-3-Hydroxydecanoyl-[acyl-carrier protein] -> H2O + trans-Dec-2-enoyl-[acyl-carrier protein] | cytosol | 4.2.1.59 | - | -
enoyl-[acyl-carrier-protein] reductase (NADH) (n-C10:0) | H+ + NADH + trans-Dec-2-enoyl-[acyl-carrier protein] -> Decanoyl-ACP (n-C10:0ACP) + NAD+ | cytosol | 1.3.1.9 | HMPREF9976_RS11560 | -
3-oxoacyl-[acyl-carrier-protein] synthase (n-C12:0) | Decanoyl-ACP (n-C10:0ACP) + H+ + Malonyl-[acyl-carrier protein] -> 3-Oxododecanoyl-[acyl-carrier protein] + acyl carrier protein + CO2 | cytosol | 2.3.1.41 | HMPREF9976_RS00725 and HMPREF9976_RS00730 | -
3-oxoacyl-[acyl-carrier-protein] reductase (n-C12:0) | 3-Oxododecanoyl-[acyl-carrier protein] + H+ + NADPH <-> (R)-3-Hydroxydodecanoyl-[acyl-carrier protein] + NADP+ | cytosol | 1.1.1.100 | HMPREF9976_RS06290 or HMPREF9976_RS10265 | -
3-hydroxyacyl-[acyl-carrier-protein] dehydratase (n-C12:0) | (R)-3-Hydroxydodecanoyl-[acyl-carrier protein] -> H2O + trans-Dodec-2-enoyl-[acyl-carrier protein] | cytosol | 4.2.1.59 | - | -
enoyl-[acyl-carrier-protein] reductase (NADH) (n-C12:0) | H+ + NADH + trans-Dodec-2-enoyl-[acyl-carrier protein] -> Dodecanoyl-ACP (n-C12:0ACP) + NAD+ | cytosol | 1.3.1.9 | HMPREF9976_RS11560 | -
3-oxoacyl-[acyl-carrier-protein] synthase (n-C14:0) | Dodecanoyl-ACP (n-C12:0ACP) + H+ + Malonyl-[acyl-carrier protein] -> 3-Oxotetradecanoyl-[acyl-carrier protein] + acyl carrier protein + CO2 | cytosol | 2.3.1.41 | HMPREF9976_RS00725 and HMPREF9976_RS00730 | -
3-oxoacyl-[acyl-carrier-protein] reductase (n-C14:0) | 3-Oxotetradecanoyl-[acyl-carrier protein] + H+ + NADPH <-> (R)-3-Hydroxytetradecanoyl-[acyl-carrier protein] + NADP+ | cytosol | 1.1.1.100 | HMPREF9976_RS06290 or HMPREF9976_RS10265 | -
3-hydroxyacyl-[acyl-carrier-protein] dehydratase (n-C14:0) | (R)-3-Hydroxytetradecanoyl-[acyl-carrier protein] -> H2O + trans-Tetradec-2-enoyl-[acyl-carrier protein] | cytosol | 4.2.1.59 | - | -
enoyl-[acyl-carrier-protein] reductase (NADH) (n-C14:0) | H+ + NADH + trans-Tetradec-2-enoyl-[acyl-carrier protein] -> Myristoyl-ACP (n-C14:0ACP) + NAD+ | cytosol | 1.3.1.9 | HMPREF9976_RS11560 | -
3-oxoacyl-[acyl-carrier-protein] synthase (n-C16:0) | H+ + Malonyl-[acyl-carrier protein] + Myristoyl-ACP (n-C14:0ACP) -> 3-Oxohexadecanoyl-[acyl-carrier protein] + acyl carrier protein + CO2 | cytosol | 2.3.1.41 | HMPREF9976_RS00725 and HMPREF9976_RS00730 | -
3-oxoacyl-[acyl-carrier-protein] reductase (n-C16:0) | 3-Oxohexadecanoyl-[acyl-carrier protein] + H+ + NADPH <-> R-3-hydroxypalmitoyl-[acyl-carrier protein] + NADP+ | cytosol | 1.1.1.100 | HMPREF9976_RS06290 or HMPREF9976_RS10265 | -
3-hydroxyacyl-[acyl-carrier-protein] dehydratase (n-C16:0) | R-3-hydroxypalmitoyl-[acyl-carrier protein] -> H2O + trans-Hexadec-2-enoyl-[acyl-carrier protein] | cytosol | 4.2.1.59 | - | -
enoyl-[acyl-carrier-protein] reductase (NADH) (n-C16:0) | H+ + NADH + trans-Hexadec-2-enoyl-[acyl-carrier protein] -> NAD+ + Palmitoyl-ACP (n-C16:0ACP) | cytosol | 1.3.1.9 | HMPREF9976_RS11560 | -
3-oxoacyl-[acyl-carrier-protein] synthase (n-C18:0) | H+ + Malonyl-[acyl-carrier protein] + Palmitoyl-ACP (n-C16:0ACP) -> 3-Oxooctadecanoyl-[acyl-carrier protein] + acyl carrier protein + CO2 | cytosol | 2.3.1.41 | HMPREF9976_RS00725 and HMPREF9976_RS00730 | -
3-oxoacyl-[acyl-carrier-protein] reductase (n-C18:0) | 3-Oxooctadecanoyl-[acyl-carrier protein] + H+ + NADPH <-> (R)-3-Hydroxyoctadecanoyl-[acyl-carrier protein] + NADP+ | cytosol | 1.1.1.100 | HMPREF9976_RS06290 or HMPREF9976_RS10265 | -
3-hydroxyacyl-[acyl-carrier-protein] dehydratase (n-C18:0) | (R)-3-Hydroxyoctadecanoyl-[acyl-carrier protein] -> H2O + trans-octadec-2-enoyl-[acyl-carrier protein] | cytosol | 4.2.1.59 | - | -
enoyl-[acyl-carrier-protein] reductase (NADH) (n-C18:0) | H+ + NADH + trans-octadec-2-enoyl-[acyl-carrier protein] -> NAD+ + Octadecanoyl-ACP (n-C18:0ACP) | cytosol | 1.3.1.9 | HMPREF9976_RS11560 | -
Palmitoyl Coenzyme A Hydrolase | arachidyl coenzyme A + H2O <-> arachidate + CoA + H+ | cytosol | - | WP_001831194.1 | -

Genes: HMPREF9976_RS06290, HMPREF9976_RS10265, HMPREF9976_RS00725, HMPREF9976_RS00730, HMPREF9976_RS11560, HMPREF9976_RS04490, HMPREF9976_RS04595, HMPREF9976_RS10350, WP_032604799.1, EQW00_RS03020, HMPREF9976_RS03240, HMPREF9976_RS04485, WP_001831194.1

Subsystem: Fatty acid synthesis